AGORA2 Enterococcus faecium E0164: Pentose and glucuronate interconversions
Organism: Enterococcus faecium E0164
11 reactions and 11 genes.

reaction | equation | compartment | EC | gene rule | PMID
ABTOXy: L-arabinitol:NADP oxidoreductase | L-arabinitol + NADP+ <-> L-arabinose + H+ + NADPH | cytosol | 1.1.1.21 | OGC_RS06040 | -
ARAI: L-arabinose isomerase | L-arabinose <-> L-Ribulose | cytosol | 5.3.1.4 | OGC_RS14085 | -
GUI1: glucuronate isomerase (D-glucuronate) | D-glucuronate <-> D-Fructuronate | cytosol | 5.3.1.12 | OGC_RS17725 | -
MANAO: Mannonate oxidoreductase | D-Mannonate + NAD+ <-> D-Fructuronate + H+ + NADH | cytosol | 1.1.1.57 | OGC_RS07870 | -
GUI2: glucuronate isomerase (D-galacturonate) | D-Galacturonate <-> D-Tagaturonate | cytosol | 5.3.1.12 | OGC_RS17725 | -
TAGURr: tagaturonate reductase | D-Altronate + NAD+ <-> H+ + NADH + D-Tagaturonate | cytosol | 1.1.1.58 | OGC_RS17735 | -
MNNH: D-mannonate hydrolyase | D-Mannonate -> 2-Dehydro-3-deoxy-D-gluconate + H2O | cytosol | 4.2.1.8 | OGC_RS07865 | -
DDGLK: 2-dehydro-3-deoxygluconokinase | 2-Dehydro-3-deoxy-D-gluconate + ATP -> 2-Dehydro-3-deoxy-D-gluconate 6-phosphate + ADP + H+ | cytosol | 2.7.1.178, 2.7.1.45 | OGC_RS12265 | -
RB5PE: L-ribulose-5-phosphate 3-epimerase | L-Ribulose 5-phosphate <-> L-Xylulose 5-phosphate | cytosol | 5.1.3.22, 5.-.-.- | 1138882.3.2223_38.peg | -
RBP4E: L-ribulose-phosphate 4-epimerase | L-Ribulose 5-phosphate <-> D-xylulose 5-phosphate(2-) | cytosol | 5.1.3.4 | OGC_RS14080 or OGC_RS05915 | -
RMK2: Rhamnulokinase | ATP + L-xylulose <-> ADP + H+ + L-Xylulose 1-phosphate | cytosol | 2.7.1.5 | OGC_RS12300 | -